biotin biosynthesis from 8-amino-7-oxononanoate I in an organism or community that the file does not name
Subsystem of R_gnavus (DriesClose/Validation-PaRMMoSaHN), a genome-scale metabolic model of an organism or community that the file does not name. It holds 3 reactions and 2 genes.

1. S-Adenosyl-L-methionine:8-amino-7-oxononanoate aminotransferase, EC 2.6.1.62
   S-Adenosyl-L-methionine + 8-Amino-7-oxononanoate <=> 7-8-Diaminononanoate + S-Adenosyl-4-methylthio-2-oxobutanoate  (cytosol)
   Genes: BPNJPA_09905

2. 7,8-Diaminononanoate:carbon-dioxide cyclo-ligase, EC 6.3.3.3
   CO2 + ATP + 7-8-Diaminononanoate => Phosphate + 3 H+ + ADP + Dethiobiotin  (cytosol)

3. Dethiobiotin:sulfur sulfurtransferase, EC 2.8.1.6
   2 S-Adenosyl-L-methionine + Dethiobiotin + 2 Reducedferredoxin + S => 2 L-Methionine + BIOT + 2 5'-Deoxyadenosine + 2 Oxidizedferredoxin  (cytosol)
   Genes: BPNJPA_13355

Genes: BPNJPA_09905, BPNJPA_13355